Vitamin B6 metabolism in Lacticaseibacillus rhamnosus
Subsystem of 47715.1833 (emmamglass/ProbioticsAndWomensHealth), a genome-scale metabolic model of Lacticaseibacillus rhamnosus. It holds 7 reactions and 7 genes.
The model file names no subsystems; reactions are grouped by the subsystem or pathway that their identifiers have in BiGG, VMH, KEGG or MetaCyc, so a group may be only a fragment of its pathway.
Identifiers like bur:Bcep18194_B2855 are KEGG genes, often of other species, which seem to stand in for this genome's matching genes.

reaction | equation | compartment | EC | gene rule | PMID
rxn38275_c: PYRIDOXINE-4-DEHYDROGENASE-RXN | Pyridoxol + NADP <=> Pyridoxal + NADPH + H+ | cytosol | 1.1.1.65 | bur:Bcep18194_B2855 or ooe:OEOE_0510 or pseg:D3H65_10280 or pcay:FRD00_18030 | -
rxn38691_c: Rxnbwi-11.D | ATP + Pyridoxal <=> Pyridoxal phosphate + ADP + H+ | cytosol | 2.7.1.35 | lro:LOCK900_0541 | -
rxn03951_c: NAD-dependent threonine 4-phosphate dehydrogenase | 4-(Phosphonooxy)-threonine + NAD <=> 2-Amino-3-oxo-4-phosphonooxybutyrate + NADH + H+ | cytosol | 1.1.1.262 | rhj:HZY79_12550 | -
rxn05116_c: rxn05116 | H+ + 2-Amino-3-oxo-4-phosphonooxybutyrate => 3-Amino-2-oxopropyl phosphate + CO2 | cytosol | - | rhj:HZY79_12550 | -
rxn03446_c: O-Phospho-4-hydroxy-L-threonine phospho-lyase (adding water) | H2O + 4-(Phosphonooxy)-threonine => 4-Hydroxy-L-threonine + Phosphate | cytosol | 4.2.3.1 | lro:LOCK900_2115 | -
rxn38692_c: 2.7.1.35 (Plastidal) | ATP + Pyridoxol <=> Pyridoxine phosphate + ADP + H+ | cytosol | 2.7.1.-, 2.7.1.35 | lro:LOCK900_0541 | -
rxn38694_c: 2.7.1.35 (Plastidal) | PM + ATP <=> Pyridoxamine phosphate + ADP + H+ | cytosol | 2.7.1.35 | lro:LOCK900_0541 | -

Genes: bur:Bcep18194_B2855, ooe:OEOE_0510, pseg:D3H65_10280, pcay:FRD00_18030, rhj:HZY79_12550, lro:LOCK900_2115, lro:LOCK900_0541